Aminophosphonate metabolism in Arabidopsis thaliana
Subsystem of Model Exported from COBRA Toolbox (LucianaMartins26/DielModels), a genome-scale metabolic model of Arabidopsis thaliana. It holds 4 reactions and 12 genes.

1. 2,3-biphosphoglycerate-independent phosphoglycerate mutase family protein / phosphoglyceromutase family protein (R04053_c_Day), EC 4.1.1.82
   3-Phosphonopyruvate Day -> CO2_c Day + Phosphonoacetaldehyde Day  (unknownCompartment3 Day)

2. protein arginine N-methyltransferase family protein (R05201_c_Day), EC 2.1.1.-
   Methylcobalamin Day + Phosphonoacetaldehyde Day -> 2-Hydroxypropylphosphonate Day + Vitamin B12 Day  (unknownCompartment3 Day)
   Genes: AT1G50000 or PRMT1A [AT2G19670] or DIM1A [AT2G47420] or AT3G13180 or PRMT6 [AT3G20020] or AT3G27180 or PRMT7 [AT4G16570] or PRMT11 [AT4G29510] or AT5G57300 or DIM1B [AT5G66360]

3. ethanolamine-phosphate cytidylyltransferase, putative / phosphorylethanolamine transferase, putative / CTP:phosphoethanolamine cytidylyltransferase, putative (R04247_c_Day), EC 2.7.7.14
   (2-Aminoethyl)phosphonate Day + CTP_c Day -> CMP-2-aminoethylphosphonate Day + Pyrophosphate_c Day  (unknownCompartment3 Day)
   Genes: PECT1 [AT2G38670]

4. aminoalcoholphosphotransferase (AAPT1) (R04920_c_Day), EC 2.7.8.1
   CMP-2-aminoethylphosphonate Day + Diacylglycerol Day -> CMP Day + Diacylglyceryl-2-aminoethylphosphonate Day  (unknownCompartment3 Day)
   Genes: AAPT1 [AT1G13560]